Glutamate metabolism in Streptococcus agalactiae STIR CD 21
Subsystem of AGORA2 Streptococcus agalactiae STIR CD 21, a genome-scale metabolic model of Streptococcus agalactiae STIR CD 21, version 2.01. It holds 5 reactions and 5 genes.

- 2-Oxoglutarate + L-alanine <=> L-glutamate + Pyruvate in the cytosol. L-Alanine Transaminase (EC 2.6.1.2), encoded by 1154849.3.259.peg.
- ATP + L-glutamate + H+ <=> ADP + L-Glutamyl 1-phosphate in the cytosol. ATP:L-glutamate 1-phosphotransferase, encoded by QOR44_RS08600 or SAG0125_RS114840.
- ATP + L-glutamate + Ammonium => ADP + L-glutamine + H+ + phosphate in the cytosol. Glutamine Synthetase (EC 6.3.1.2), encoded by 1154849.3.1411_18.peg.
- D-Glutamate <=> L-glutamate in the cytosol. glutamate racemase (EC 5.1.1.3), encoded by 1154849.3.476.peg.
- 1-Pyrroline-5-carboxylate + 2 H2O + NAD+ => L-glutamate + H+ + NADH in the cytosol. 1-pyrroline-5-carboxylate dehydrogenase (EC 1.5.1.12), no gene assigned.